Intracellular demand in Nitrosomonas europaea
Subsystem of iGC535_Methane (abzuniga22/gem3), a genome-scale metabolic model of Nitrosomonas europaea. It holds 4 reactions.

Boundary reactions, cytosol, leaves the system: Succinate; S-Adenosyl-4-methylthio-2-oxobutanoate; 5'-Deoxyadenosine; P-Cresol.